One subsystem of reduced_model_S13 (LewisLabUCSD/iCHO3K), a genome-scale metabolic model of an organism or community that the file does not name: 57 reactions and 103 genes.

- galactosyl glucosyl ceramide + udpgalactose → H+ + udp c9h11n2o12p2 + trihexosyl ceramide in the cytosol. Lactosylceramide 4-alpha-galactosyltransferase, encoded by A4galt.
- h2o + phytoceramide → r total + phytosphingosine in the endoplasmic reticulum. Alkaline Ceramidase 3 (Acer3), encoded by Acer3.
- h2o + sulfatide galactocerebroside → H+ + sulfate + d-galactosyl-n-acylsphingosine in the lysosome. Arylsulfatase A, encoded by Arsa.
- h2o + d-galactosyl-n-acylsphingosine → d-galactose + n-acylsphingosine in the lysosome. Galactocerebrosidase, encoded by Galc.
- h2o + n-acylsphingosine → rtotal c + sphingosine cytosol in the lysosome. N-acylsphingosine amidohydrolase, encoded by Asah1.
- udp-n-acetyl-d-galactosamine + trihexosyl ceramide → H+ + udp c9h11n2o12p2 + globoside in the Golgi apparatus. Beta-1,3-galactosyltransferase 3, encoded by B3galnt1.
- udpgalactose + globoside → H+ + udp c9h11n2o12p2 + galactosylgloboside in the Golgi apparatus. Beta-1,3-galactosyltransferase 5, encoded by B3galt5.
- udp-n-acetyl-d-glucosamine + galactosylgloboside → H+ + udp c9h11n2o12p2 + glcnac-gal globoside in the Golgi apparatus. UDP-GlcNAc:betaGal beta-1,3-N-acetylglucosaminyltransferase 3, Golgi apparatus, encoded by Gcnt3 or LOC100760161 or LOC100764057.
- udpgalactose + glcnac-gal globoside → H+ + udp c9h11n2o12p2 + gal-glcnac-gal globoside in the Golgi apparatus. UDP-GlcNAc:betaGal beta-1,3-N-acetylglucosaminyltransferase 3, Golgi apparatus, encoded by B4galt1 or B4galt2 or B4galt3 or B4galt4.
- udp-n-acetyl-d-galactosamine + globoside → H+ + udp c9h11n2o12p2 + alpha galnac globoside in the Golgi apparatus. globoside alpha-1,3-N-acetylgalactosaminyltransferase 1, encoded by Gbgt1.
- udpgalactose + d-glucosyl-n-acylsphingosine → H+ + udp c9h11n2o12p2 + galactosyl glucosyl ceramide in the Golgi apparatus. UDP-GlcNac:Betagal Beta-1, 3-N-Acetylglucosaminyltransferase 3, Golgi Apparatus, encoded by B3gnt3.
- galactosyl glucosyl ceramide + cmp-n-acetylneuraminate → H+ + cmp c9h12n3o8p + alpha-n-acetylneuraminosyl-(2->3)-beta-d-galactosyl-(1->4)-beta-d-glucosylceramide(1-); gm3 in the Golgi apparatus. Lactosylceramide alpha-2,3-sialyltransferase, Golgi apparatus, encoded by St3gal5.
- cmp-n-acetylneuraminate + alpha-n-acetylneuraminosyl-(2->3)-beta-d-galactosyl-(1->4)-beta-d-glucosylceramide(1-); gm3 → H+ + cmp c9h12n3o8p + gd3 in the Golgi apparatus. Beta-galactoside alpha-2,3-sialyltransferase, encoded by St8sia1.
- acetyl-coa + gd3 → CoA + 9-o-acetylated gd3 in the Golgi apparatus. Ganglioside O-acetylation, encoded by Slc33a1.
- h2o + gd1b → d-galactose + gd2 in the lysosome. Beta-Galactosidase, Lysosomal, encoded by Glb1.
- h2o + gd2 → n-acetyl-d-galactosamine + gd3 in the lysosome. Hexosaminidase A, Lysosomal, encoded by (Hexa and LOC100756663) or LOC100756951 or LOC100766960.
- acetyl-coa + gd3 → CoA + 9-o-acetylated gd3 in the cytosol. Ganglioside O-acetylation, encoded by Slc33a1.
- acetyl-coa + gt3 → CoA + 9-o-acetylated gt3 in the cytosol. Ganglioside O-acetylation, encoded by Slc33a1.
- acetyl-coa + gt3 → CoA + 9-o-acetylated gt3 in the Golgi apparatus. Ganglioside O-acetylation, encoded by Slc33a1.
- h2o + d-glucosyl-n-acylsphingosine → d-glucose + n-acylsphingosine in the cytosol. Glucosylceramidase, encoded by Gba1 or Gba2.
- atp c10h12n5o13p3 + n-acylsphingosine → H+ + adp c10h12n5o10p2 + ceramide 1-phosphate(2-) in the cytosol. Ceramide kinase, encoded by Cerk.
- H+ + CoA + n-acylsphingosine → sphingosine cytosol + rtotal2coa c in the cytosol. Sphingosine N-Acyltransferase, encoded by Cers4 or Cers5 or Cers2 or Cers3 or Cers6 or Cers1.
- sphinganine c18h40no2 + rtotal2coa c → H+ + CoA + dihydroceramide in the cytosol. Sphingosine N-Acyltransferase, encoded by Cers4 or Cers5 or Cers2 or Cers3 or Cers6 or Cers1.
- H+ + o2 + NADPH + dihydroceramide → h2o + NADP+ + phytoceramide in the cytosol. Sphingolipid C-4 Hydroxylase (Des2), encoded by Degs2.
- H+ + o2 + NADPH + dihydroceramide → h2o + NADP+ + phytoceramide-pool in the cytosol. HMR_0715, encoded by Degs2.
- H+ + h2o + phytoceramide-pool → r total 2 position + phytosphingosine in the cytosol. Phytoceramide Amidohydrolase, encoded by Acer3 or Asah1 or Acer1 or Acer2 or Asah2.
- H+ + h2o + dihydroceramide ⇌ sphinganine c18h40no2 + r total 2 position in the cytosol. Ceramidase, encoded by Acer3 or Asah1 or Acer1 or Acer2 or Asah2.
- atp c10h12n5o13p3 + sphinganine c18h40no2 → H+ + adp c10h12n5o10p2 + sphinganine 1 phosphate c18h39no5p in the cytosol. sphingolipid long chain base kinase (sphinganine) (EC 2.7.1.91), encoded by Sphk2 or Sphk1.
- h2o + sphinganine 1 phosphate c18h39no5p → phosphate + sphinganine c18h40no2 in the cytosol. 3-sn-phosphatidate phosphohydrolase Sphingolipid metabolism EC:3.1.3.4, encoded by Sgpp1 or Sgpp2.
- atp c10h12n5o13p3 + phytosphingosine → H+ + adp c10h12n5o10p2 + phytosphingosine-1-phosphate in the cytosol. Sphingosine Kinase 1, encoded by Sphk1.
- atp c10h12n5o13p3 + sphingosine cytosol → H+ + adp c10h12n5o10p2 + sphingosine 1-phosphate in the cytosol. sphingosine kinase 2 (EC 2.7.1.91), encoded by Sphk2 or Sphk1.
- sphingosine 1-phosphate → ethanolamine phosphate c2h7no4p + hexadecenal in the cytosol. sphinganine-1-phosphate palmitaldehyde-lyase, encoded by Sgpl1.
- H+ + NADPH + hexadecenal → NADP+ + hexadecanal c16h32o in the cytosol. hexadecanal:NADP+ delta2-oxidoreductase, no gene assigned.
- phosphatidylcholine + n-acylsphingosine → Diacylglycerol + sphingomyelin betaine in the cytosol. Sphingomyelin synthase (cho), encoded by Sgms1 or Sgms2.
- h2o + sphingomyelin betaine → H+ + n-acylsphingosine + choline phosphate c5h13no4p in the cytosol. Sphingomyelin Phosphodiesterase, encoded by Smpd3 or Smpd2 or Smpd4 or Smpd1 or Enpp7.
- h2o + digalactosylceramide → d-galactose + d-galactosyl-n-acylsphingosine in the lysosome. galactosidase, alpha, encoded by Gla.
- d-glucosyl-n-acylsphingosine + udpgalactose → H+ + udp c9h11n2o12p2 + galactosyl glucosyl ceramide in the endoplasmic reticulum. HMR 0765, encoded by Glt8d1 or B4galt7 or Pigv or Pigb or Pomgnt1 or B4galt1 or Uggt2 or Galntl5 or Galnt7 or B4galt2 or A4gnt or B4galt6 or Glt8d2 or B4galt4 or LOC100760777 or Stt3a or Uggt1 or B4galnt3 or Pigm or Ogt or Gbgt1 or B3gnt7 or B4galt5 or B4galt3 or B3galt2 or B3galnt2 or Poglut1 or Stt3b or B4galnt2 or Mgat5b or B3gnt2 or B3galt1 or Fut9 or Fut10 or B3gntl1 or B3gnt4 or B3gnt5 or B3gnt8 or B3gnt3 or Fut7 or B3galt5 or B3glct or Fut4 or Fut11 or B3gnt6 or LOC100761532 or Mgat4d or B3gnt9 or Alg1.
- H+ + udp c9h11n2o12p2 + alpha galnac globoside → udp-n-acetyl-d-galactosamine + globoside in the lysosome. N-acetylgalactosaminidase, alpha-, encoded by Naga.
- h2o + alpha-n-acetylneuraminosyl-(2->3)-beta-d-galactosyl-(1->4)-beta-d-glucosylceramide(1-); gm3 → n-acetylneuraminate + galactosyl glucosyl ceramide in the lysosome. Sialidase, Lysosomal (Neu1), encoded by Glb1 and Neu1 and Ctsa and Galns.
- h2o + galactosyl glucosyl ceramide → d-galactose + d-glucosyl-n-acylsphingosine in the lysosome. Beta-galactosidase, encoded by (Galns and Glb1 and Ctsa) or (Glb1 and Ctsa).
- h2o + d-glucosyl-n-acylsphingosine → d-glucose + n-acylsphingosine in the lysosome. Glucosylceramidase, encoded by Gba1.
- h2o + gt1b → n-acetylneuraminate + gd1b in the cytosol. Sialidase, Cytosol (Neu2), encoded by Neu2.
- h2o + gd1b → n-acetylneuraminate + ganglioside gm1 in the cytosol. Sialidase, Cytosol (Neu2), encoded by Neu2.
- h2o + ganglioside gm1 → n-acetylneuraminate + gibberellin a1(1-) in the cytosol. Sialidase, Cytosol (Neu2), encoded by Neu2.
- h2o + n-acetylneuraminosyl-d-galactosyl-n-acetyl-d-galactosaminyl-(n-acetylneuraminosyl)-d-galactosyl-d-glucosylceramide dianion → ganglioside gm1 + n-acetylneuraminate in the extracellular space. Sialidase, Plasma Membrane (Neu3), encoded by Neu3.
- h2o + gd2 → n-acetyl-beta-d-galactosaminyl-(1->4)-[alpha-n-acetylneuraminosyl-(2->3)]-beta-d-galactosyl-beta-d-glucosyl-(1<->1)-ceramide anion + n-acetylneuraminate in the extracellular space. Sialidase, Plasma Membrane (Neu3), encoded by Neu3.
- h2o + n-acetyl-beta-d-galactosaminyl-(1->4)-[alpha-n-acetylneuraminosyl-(2->3)]-beta-d-galactosyl-beta-d-glucosyl-(1<->1)-ceramide anion → n-acetyl-d-galactosamine + alpha-n-acetylneuraminosyl-(2->3)-beta-d-galactosyl-(1->4)-beta-d-glucosylceramide(1-); gm3 in the extracellular space. Hexosaminidase A, Plasma Membrane, encoded by (Hexa and LOC100756663) or LOC100756951 or (LOC100766960 and Gm2a).
- h2o + alpha-n-acetylneuraminosyl-(2->3)-beta-d-galactosyl-(1->4)-beta-d-glucosylceramide(1-); gm3 → galactosyl glucosyl ceramide + n-acetylneuraminate in the extracellular space. Sialidase, Plasma Membrane (Neu3), encoded by Neu3.
- h2o + galactosyl glucosyl ceramide → d-galactose + d-glucosyl-n-acylsphingosine in the extracellular space. Beta-Galactosidase, Plasma Membrane, encoded by Glb1.
- h2o + n-acetylneuraminosyl-d-galactosyl-n-acetyl-d-galactosaminyl-(n-acetylneuraminosyl)-d-galactosyl-d-glucosylceramide dianion → n-acetylneuraminate + ganglioside gm1 in the nucleus. Sialidase, Nucleus (Neu3 Or Neu1), encoded by Neu3 or Neu1.
- h2o + gm1b → n-acetylneuraminate + gibberellin a1(1-) in the extracellular space. Sialidase, Plasma Membrane (Neu3), encoded by Neu3.
- h2o + sphinganine 1 phosphate c18h39no5p → phosphate + sphinganine c18h40no2 in the endoplasmic reticulum. sphingoid base-phosphate phosphatase (sphinganine 1-phosphatase), endoplasmic reticulum (EC 3.1.3, 3.1.3.-, 3.1.3.4), encoded by Sgpp1 or Sgpp2.
- h2o + sphingosine 1-phosphate → phosphate + sphingosine cytosol in the endoplasmic reticulum. sphingoid base-phosphate phosphatase (sphinganine 1-phosphatase), endoplasmic reticulum (EC 3.1.3.4), encoded by Sgpp1 or Sgpp2.
- H+ + l-serine + palmitoyl-coa (n-c16:0coa) → co2 + CoA + 3 dehydrosphinganine c18h38no2 in the cytosol. serine C-palmitoyltransferase (EC 2.3.1.50), encoded by (Sptlc1 and Sptlc2) or (Sptlc1 and Sptlc3).
- H+ + NADPH + 3 dehydrosphinganine c18h38no2 → NADP+ + sphinganine c18h40no2 in the cytosol. 3-Dehydrosphinganine reductase (EC 1.1.1.102), encoded by Kdsr.
- h2o + sphingomyelin betaine → H+ + choline phosphate c5h13no4p + n-acylsphingosine in the lysosome. sphingomyelin phosphodiesterase 3, neutral membrane (neutral sphingomyelinase II), encoded by Smpd1.
- n-acylsphingosine + phosphatidylcholine → sphingomyelin betaine + Diacylglycerol in the Golgi apparatus. Sphingomyelin Synthase 1 Or Sphingomyelin Synthase 2, encoded by Sgms2 or Sgms1.

Subsystem: SPHINGOLIPID METABOLISM